# Cardiolipin Biosynthesis CL(i-12:0/15:0/15:0/i-15:0) (SMP0311450)

Organism: Mus musculus
Category: Metabolite Pathway / Metabolic

## Summary
Cardiolipin (CL) is an important component of the inner mitochondrial membrane where it constitutes about 20% of the total lipid composition. It is essential for the optimal function of numerous enzymes that are involved in mitochondrial energy metabolism (Wikipedia). Cardiolipin biosynthesis occurs mainly in the mitochondria, but there also exists an alternative synthesis route for CDP-diacylglycerol that takes place in the endoplasmic reticulum. This second route may supplement this pathway. All membrane-localized enzymes are coloured dark green in the image. First, dihydroxyacetone phosphate (or glycerone phosphate) from glycolysis is used by the cytosolic enzyme glycerol-3-phosphate dehydrogenase [NAD(+)] to synthesize sn-glycerol 3-phosphate. Second, the mitochondrial outer membrane enzyme glycerol-3-phosphate acyltransferase esterifies an acyl-group to the sn-1 position of sn-glycerol 3-phosphate to form 1-acyl-sn-glycerol 3-phosphate (lysophosphatidic acid or LPA). Third, the enzyme 1-acyl-sn-glycerol-3-phosphate acyltransferase converts LPA into phosphatidic acid (PA or 1,2-diacyl-sn-glycerol 3-phosphate) by esterifying an acyl-group to the sn-2 position of the glycerol backbone. PA is then transferred to the inner mitochondrial membrane to continue cardiolipin synthesis. Fourth, magnesium-dependent phosphatidate cytidylyltransferase catalyzes the conversion of PA into CDP-diacylglycerol. Fifth, CDP-diacylglycerol--glycerol-3-phosphate 3-phosphatidyltransferase synthesizes phosphatidylglycerophosphate (PGP). Sixth, phosphatidylglycerophosphatase and protein-tyrosine phosphatase dephosphorylates PGP to form phosphatidylglycerol (PG). Last, cardiolipin synthase catalyzes the synthesis of cardiolipin by transferring a phosphatidyl group from a second CDP-diacylglycerol to PG. It requires a divalent metal cation cofactor.

## References
PMID 3027100, PMID 3755721, PMID 3015943, PMID 1721057, PMID 16682971, PMID 16141072